One subsystem of Nostoc-punctiforme (paromita98/RECONSTRUCTION-OF-GENOME-SCALE-METABOLIC-MODEL), a genome-scale metabolic model of Nostoc punctiforme: 5 reactions and 6 genes.

reaction | equation | compartment | EC | gene rule | PMID
hydrogen-carbonate:L-glutamine amido-ligase (ADP-forming, carbamate-phosphorylating) | H2O + 2 ATP + L-Glutamine + H2CO3 → Phosphate + 2 H+ + 2 ADP + L-Glutamate + Carbamoylphosphate | cytosol | 6.3.5.5, 2.7.2.9 | NC_010628_1_1420166_1419066 and NC_010628_1_7167618_7164376 | -
N2-succinyl-L-ornithine:2-oxoglutarate 5-aminotransferase | 2-Oxoglutarate + N2-Succinyl-L-ornithine ⇌ L-Glutamate + N-Succinyl-L-glutamate 5-semialdehyde | cytosol | 2.6.1.81 | NC_010628_1_2377474_2378652 or NC_010628_1_6144831_6143620 | -
L-Citrulline:L-aspartate ligase (AMP-forming) | ATP + Citrulline + L-Aspartate → PPi + 2 H+ + AMP + L-Argininosuccinate | cytosol | 6.3.4.5 | NC_010628_1_6865381_6864197 | -
2-(Nomega-L-arginino)succinate arginine-lyase (fumarate-forming) | L-Argininosuccinate ⇌ Fumarate + L-Arginine | cytosol | 4.3.2.1 | NC_010628_1_7203029_7204396 | -
rxn07456 | NH3 + 2 ATP + H2CO3 → Phosphate + 2 H+ + 2 ADP + Carbamoylphosphate | cytosol | 6.3.5.5, 2.7.2.9 | NC_010628_1_1420166_1419066 and NC_010628_1_7167618_7164376 | -

Subsystem: ARGSYN-SUCC-PWY